Path2Models BMID000000140589: Nicotinate and nicotinamide metabolism
Organism: Slackia heliotrinireducens (strain ATCC 29202 / DSM 20476 / NCTC 11029 / RHS 1)
17 reactions and 17 genes.
The model assigns no subsystems; reactions are grouped by the KEGG pathway of their KEGG reaction, so a group may be only a fragment of its pathway. Arrows are two-way because the pipeline did not curate directions.

reaction | equation | compartment | EC | gene rule | PMID
L-aspartate:oxygen oxidoreductase | H(+) + hydrogen peroxide + Iminoaspartate <=> dioxygen + L-aspartate(1-) | intracellular | 1.4.3.16 | MetaCyc_GH2I_388_MONOMER | -
glycerone phosphate:iminosuccinate alkyltransferase (cyclizing) | Iminoaspartate + glycerone phosphate <=> 2 H2O + quinolinate(2-) + phosphate | intracellular | 2.5.1.72 | - | -
Nicotinate-nucleotide:pyrophosphate phosphoribosyltransferase (carboxylating) | 2 H(+) + 5-phosphoribosyl diphosphate + quinolinate(2-) <=> diphosphate(3-) + CO(2) + nicotinate beta-D-ribonucleotide | intracellular | 2.4.2.19 | MetaCyc_GH2I_1372_MONOMER | -
Deamino-NAD+ nucleotidohydrolase | H2O + deamido-NAD(2-) <=> 2 H(+) + AMP + nicotinate beta-D-ribonucleotide | intracellular | 3.6.1.22, 3.6.1.9 | Shel_19860 | -
ATP:nicotinamide-nucleotide adenylyltransferase | H(+) + nicotinate beta-D-ribonucleotide + ATP <=> diphosphate(3-) + deamido-NAD(2-) | intracellular | 2.7.7.1, 2.7.7.18 | Shel_13040 or MetaCyc_GH2I_1307_MONOMER | -
Deamido-NAD+:L-glutamine amido-ligase (AMP-forming) | H2O + ATP + deamido-NAD(2-) + L-glutamine zwitterion <=> H(+) + diphosphate(3-) + AMP + NAD(+) + L-glutamate | intracellular | 6.3.1.5, 6.3.5.1 | Shel_19800 or MetaCyc_GH2I_1981_MONOMER | -
NAD+ phosphohydrolase | H2O + NAD(+) <=> 2 H(+) + AMP + beta-nicotinamide D-ribonucleotide | intracellular | 3.6.1.22, 3.6.1.9, 6.5.1.2 | Shel_19860 or MetaCyc_GH2I_1987_MONOMER | -
ATP:nicotinamide-nucleotide adenylyltransferase | H(+) + ATP + beta-nicotinamide D-ribonucleotide <=> diphosphate(3-) + NAD(+) | intracellular | 2.7.7.1, 2.7.7.18 | Shel_13040 | -
ATP:NAD+ 2'-phosphotransferase | H(+) + NADP(+) + ADP <=> ATP + NAD(+) | intracellular | 2.7.1.23 | Shel_08740 or Shel_24210 or Shel_24220 | -
NADPH:NAD+ oxidoreductase | NADPH + NAD(+) <=> NADH(2-) + NADP(+) | intracellular | 1.6.1.1, 1.6.1.2 | Shel_24210 or Shel_24220 or Shel_08740 or MetaCyc_GH2I_2421_MONOMER or MetaCyc_GH2I_2422_MONOMER | -
NADP+ 2'-phosphohydrolase | H2O + NADP(+) <=> NAD(+) + phosphate | intracellular | 3.1.3.- | - | -
deamido-NAD+:ammonia ligase (AMP-forming) | H(+) + diphosphate(3-) + AMP + NAD(+) <=> NH4(+) + ATP + deamido-NAD(2-) | intracellular | 6.3.1.5, 6.3.5.1 | Shel_19800 or MetaCyc_GH2I_1981_MONOMER | -
Nicotinamide amidohydrolase | H2O + nicotinamide <=> NH4(+) + nicotinate | intracellular | 3.5.1.19 | MetaCyc_GH2I_2178_MONOMER | -
Nicotinate D-ribonucleotide:diphosphate phosphoribosyltransferase | H(+) + nicotinate + 5-phosphoribosyl diphosphate <=> diphosphate(3-) + nicotinate beta-D-ribonucleotide | intracellular | 2.4.2.11 | Shel_16160 or MetaCyc_GH2I_1618_MONOMER | -
Nicotinamide-D-ribonucleotide amidohydrolase | H2O + beta-nicotinamide D-ribonucleotide <=> NH4(+) + nicotinate beta-D-ribonucleotide | intracellular | 3.5.1.42 | MetaCyc_GH2I_1074_MONOMER | -
NAD nucleosidase, mitochondrial | H2O + NAD(+) <=> H(+) + nicotinamide + ADP-D-ribose | intracellular | 3.2.2.5, 3.2.2.6, 3.5.1.- | - | -
Nicotinamide D-ribonucleotide phosphoribohydrolase | H2O + beta-nicotinamide D-ribonucleotide <=> H(+) + nicotinamide + D-ribose 5-phosphate | intracellular | 3.2.2.14 | - | -

Genes: Shel_19860, Shel_13040, MetaCyc_GH2I_1307_MONOMER, Shel_19800, MetaCyc_GH2I_1981_MONOMER, Shel_16160, MetaCyc_GH2I_1618_MONOMER, MetaCyc_GH2I_1987_MONOMER, Shel_08740, Shel_24210, Shel_24220, MetaCyc_GH2I_2421_MONOMER, MetaCyc_GH2I_2422_MONOMER, MetaCyc_GH2I_388_MONOMER, MetaCyc_GH2I_1372_MONOMER, MetaCyc_GH2I_2178_MONOMER, MetaCyc_GH2I_1074_MONOMER